# Integrated stress response (ISR) signaling pathway - Lysobacter sp. CW239
KEGG pathway lyw04156
Organism: Lysobacter sp. CW239 (Prokaryotes > Bacteria > other Gammaproteobacteria > Lysobacter)
The steps and any description are KEGG's general ones. This genome's genes are matched to them by orthology.
Only part of this genome's gene assignments is listed here.
Class: Cellular Processes > Cell growth and death

Genes:
dnaK (H2514_07370): molecular chaperone DnaK [K04043]
groL (H2514_11155): chaperonin GroEL [K04077; EC 5.6.1.7]
htpG (H2514_03205): molecular chaperone HtpG [K04079]
